One subsystem of L_lactis_310 (DriesClose/Validation-PaRMMoSaHN), a genome-scale metabolic model of an organism or community that the file does not name: 13 reactions and 3 genes.

1. (3R)-3-Hydroxybutanoyl-[acyl-carrier-protein] hydro-lyase, EC 4.2.1.59, 4.2.1.58, 4.2.1.60, 4.2.1.61
   (R)-3-Hydroxybutanoyl-[acyl-carrier protein] -> H2O + But-2-enoyl-[acyl-carrier protein]  (cytosol)
   Genes: MAHDIM_03190 or MAHDIM_04635

2. 3-hydroxyacyl-[acyl-carrier-protein] dehydratase (n-C4:0), EC 4.2.1.59, 4.2.1.58, 4.2.1.60, 4.2.1.61
   (R)-3-Hydroxyacyl-[acyl-carrier protein] <-> H2O + But-2-enoyl-[acyl-carrier protein]  (cytosol)
   Genes: MAHDIM_03190 or MAHDIM_04635

3. (3R)-3-Hydroxybutanoyl-[acyl-carrier-protein] hydro-lyase, EC 4.2.1.59, 4.2.1.58, 4.2.1.60, 4.2.1.61
   D-3-Hydroxyhexanoyl-[acp] <-> H2O + (2E)-Hexenoyl-[acp]  (cytosol)
   Genes: MAHDIM_03190 or MAHDIM_04390 or MAHDIM_04635

4. (3R)-3-Hydroxypalmitoyl-[acyl-carrier-protein] hydro-lyase, EC 4.2.1.59, 4.2.1.58, 4.2.1.60, 4.2.1.61
   R-3-hydroxypalmitoyl-acyl-carrierprotein- <-> H2O + (2E)-Hexadecenoyl-[acp]  (cytosol)
   Genes: MAHDIM_03190 or MAHDIM_04390 or MAHDIM_04635

5. (3R)-3-Hydroxybutanoyl-[acyl-carrier-protein] hydro-lyase, EC 4.2.1.59, 4.2.1.58, 4.2.1.60, 4.2.1.61
   (R)-3-Hydroxydecanoyl-[acyl-carrier protein] <-> H2O + (2E)-Decenoyl-[acp]  (cytosol)
   Genes: MAHDIM_03190 or MAHDIM_04390 or MAHDIM_04635

6. (3R)-3-Hydroxybutanoyl-[acyl-carrier-protein] hydro-lyase, EC 4.2.1.59, 4.2.1.58, 4.2.1.60, 4.2.1.61
   (R)-3-Hydroxyoctanoyl-[acyl-carrier protein] -> H2O + (2E)-Octenoyl-[acp]  (cytosol)
   Genes: MAHDIM_03190 or MAHDIM_04390 or MAHDIM_04635

7. (3R)-3-Hydroxypalmitoyl-[acyl-carrier-protein] hydro-lyase, EC 4.2.1.59, 4.2.1.58, 4.2.1.60, 4.2.1.61
   HMA <-> H2O + (2E)-Tetradecenoyl-[acp]  (cytosol)
   Genes: MAHDIM_03190 or MAHDIM_04390 or MAHDIM_04635

8. (3R)-3-Hydroxypalmitoyl-[acyl-carrier protein] hydro-lyase, EC 4.2.1.59, 4.2.1.58, 4.2.1.60, 4.2.1.61
   R-3-hydroxypalmitoyl-acyl-carrierprotein- <-> H2O + 2-Hexadecenoyl-[acyl-carrier protein]  (cytosol)
   Genes: MAHDIM_03190 or MAHDIM_04635

9. 3-hydroxyacyl-[acyl-carrier-protein] dehydratase (n-C12:1), EC 4.2.1.59, 4.2.1.58, 4.2.1.60, 4.2.1.61
   (R)-3-hydroxy-cis-dodec-5-enoyl-[acyl-carrier protein] -> H2O + trans-3-cis-5-dodecenoyl-[acyl-carrier protein]  (cytosol)
   Genes: MAHDIM_03190 or MAHDIM_04635

10. 3-hydroxyacyl-[acyl-carrier-protein] dehydratase (n-C14:1), EC 4.2.1.59, 4.2.1.58, 4.2.1.60, 4.2.1.61
   (R)-3-hydroxy-cis-myristol-7-eoyl-[acyl-carrier protein] -> H2O + trans-3-cis-7-myristoleoyl-[acyl-carrier protein]  (cytosol)
   Genes: MAHDIM_03190 or MAHDIM_04635

11. 3-hydroxyacyl-[acyl-carrier-protein] dehydratase (n-C16:1), EC 4.2.1.59, 4.2.1.58, 4.2.1.60, 4.2.1.61
   (R)-3-hydroxy-cis-palm-9-eoyl-[acyl-carrier protein] -> H2O + trans-3-cis-9-palmitoleoyl-[acyl-carrier protein]  (cytosol)
   Genes: MAHDIM_03190 or MAHDIM_04635

12. 3-hydroxyacyl-[acyl-carrier-protein] dehydratase (n-C18:0), EC 4.2.1.59, 4.2.1.58, 4.2.1.60, 4.2.1.61
   R-3-Hydroxyoctadecanoyl-acyl-carrierprotein- -> H2O + trans-octadec-2-enoyl-[acyl-carrier protein]  (cytosol)
   Genes: MAHDIM_03190 or MAHDIM_04635

13. 3-hydroxyacyl-[acyl-carrier-protein] dehydratase (n-C18:1), EC 4.2.1.59, 4.2.1.58, 4.2.1.60, 4.2.1.61
   (R)-3-hydroxy-cis-vacc-11-enoyl-[acyl-carrier protein] -> H2O + trans-3-cis-11-vacceoyl-[acyl-carrier protein]  (cytosol)
   Genes: MAHDIM_03190 or MAHDIM_04635

Subsystem: PWY-8427